ABC transporter dipeptide (TC 3.A.1.5.2) in an organism or community that the file does not name
Subsystem of AAA027L06Balanced (celawson87/reverseEcology), a genome-scale metabolic model of an organism or community that the file does not name. It holds 19 reactions and 3 genes.

1. Dipeptide transport via ABC system (met-ala) (rxn05536), EC 3.A.1.5.-
   H2O [cytoplasm] + ATP [cytoplasm] + met-L-ala-L [extracellular] -> H+ [cytoplasm] + met-L-ala-L [cytoplasm] + Phosphate [cytoplasm] + ADP [cytoplasm]
   Genes: kb|g.236160.CDS.973 or kb|g.236160.CDS.971 or kb|g.236160.CDS.974

2. Dipeptide transport via ABC system (ala-leu) (rxn05544), EC 3.6.3.23, 3.A.1.5.-
   H2O [cytoplasm] + ATP [cytoplasm] + Ala-Leu [extracellular] -> H+ [cytoplasm] + Phosphate [cytoplasm] + ADP [cytoplasm] + Ala-Leu [cytoplasm]
   Genes: kb|g.236160.CDS.973 or kb|g.236160.CDS.971 or kb|g.236160.CDS.974

3. Gly-Cys ABC transporters (rxn12848), EC 3.A.1.5.-
   H2O [cytoplasm] + ATP [cytoplasm] + Gly-Cys [extracellular] -> H+ [cytoplasm] + Phosphate [cytoplasm] + ADP [cytoplasm] + Gly-Cys [cytoplasm]
   Genes: kb|g.236160.CDS.973 or kb|g.236160.CDS.971 or kb|g.236160.CDS.974

4. Gly-Try ABC transporters (rxn12851), EC 3.A.1.5.-
   H2O [cytoplasm] + ATP [cytoplasm] + Gly-Tyr [extracellular] -> H+ [cytoplasm] + Phosphate [cytoplasm] + ADP [cytoplasm] + Gly-Tyr [cytoplasm]
   Genes: kb|g.236160.CDS.973 or kb|g.236160.CDS.971 or kb|g.236160.CDS.974

5. Dipeptide transport via ABC system (cgly) (rxn05539), EC 3.6.3.23, 3.A.1.5.-
   H2O [cytoplasm] + ATP [cytoplasm] + Cys-Gly [extracellular] -> H+ [cytoplasm] + Phosphate [cytoplasm] + ADP [cytoplasm] + Cys-Gly [cytoplasm]
   Genes: kb|g.236160.CDS.973 or kb|g.236160.CDS.971 or kb|g.236160.CDS.974

6. Dipeptide transport via ABC system (ala-glu) (rxn05541), EC 3.A.1.5.-
   H2O [cytoplasm] + ATP [cytoplasm] + ala-L-glu-L [extracellular] -> H+ [cytoplasm] + Phosphate [cytoplasm] + ADP [cytoplasm] + ala-L-glu-L [cytoplasm]
   Genes: kb|g.236160.CDS.973 or kb|g.236160.CDS.971 or kb|g.236160.CDS.974

7. Dipeptide transport via ABC system (gly-asp) (rxn05537), EC 3.6.3.23
   H2O [cytoplasm] + ATP [cytoplasm] + gly-asp-L [extracellular] -> H+ [cytoplasm] + Phosphate [cytoplasm] + ADP [cytoplasm] + gly-asp-L [cytoplasm]
   Genes: kb|g.236160.CDS.973 or kb|g.236160.CDS.971 or kb|g.236160.CDS.974

8. Dipeptide transport via ABC system (ala-his) (rxn05543), EC 3.6.3.23, 3.A.1.5.-
   H2O [cytoplasm] + ATP [cytoplasm] + Ala-His [extracellular] -> H+ [cytoplasm] + Phosphate [cytoplasm] + ADP [cytoplasm] + Ala-His [cytoplasm]
   Genes: kb|g.236160.CDS.973 or kb|g.236160.CDS.971 or kb|g.236160.CDS.974

9. Gly-Leu ABC transporters (rxn12849), EC 3.A.1.5.-
   H2O [cytoplasm] + ATP [cytoplasm] + Gly-Leu [extracellular] -> H+ [cytoplasm] + Phosphate [cytoplasm] + ADP [cytoplasm] + Gly-Leu [cytoplasm]
   Genes: kb|g.236160.CDS.973 or kb|g.236160.CDS.971 or kb|g.236160.CDS.974

10. Dipeptide transport via ABC system (ala-asp) (rxn05533), EC 3.6.3.23, 3.A.1.5.-
   H2O [cytoplasm] + ATP [cytoplasm] + ala-L-asp-L [extracellular] -> H+ [cytoplasm] + Phosphate [cytoplasm] + ADP [cytoplasm] + ala-L-asp-L [cytoplasm]
   Genes: kb|g.236160.CDS.973 or kb|g.236160.CDS.971 or kb|g.236160.CDS.974

11. Dipeptide transport via ABC system (ala-gln) (rxn05540), EC 3.6.3.23, 3.A.1.5.-
   H2O [cytoplasm] + ATP [cytoplasm] + Ala-Gln [extracellular] -> H+ [cytoplasm] + Phosphate [cytoplasm] + ADP [cytoplasm] + Ala-Gln [cytoplasm]
   Genes: kb|g.236160.CDS.973 or kb|g.236160.CDS.971 or kb|g.236160.CDS.974

12. Dipeptide transport via ABC system (gly-glu) (rxn05534)
   H2O [cytoplasm] + ATP [cytoplasm] + gly-glu-L [extracellular] -> H+ [cytoplasm] + Phosphate [cytoplasm] + ADP [cytoplasm] + gly-glu-L [cytoplasm]
   Genes: kb|g.236160.CDS.973 or kb|g.236160.CDS.971 or kb|g.236160.CDS.974

13. Dipeptide transport via ABC system (gly-gln) (rxn05547), EC 3.6.3.23, 3.A.1.5.-
   H2O [cytoplasm] + ATP [cytoplasm] + Gly-Gln [extracellular] -> H+ [cytoplasm] + Phosphate [cytoplasm] + ADP [cytoplasm] + Gly-Gln [cytoplasm]
   Genes: kb|g.236160.CDS.973 or kb|g.236160.CDS.971 or kb|g.236160.CDS.974

14. Dipeptide transport via ABC system (gly-asn) (rxn05546), EC 3.A.1.5.-
   H2O [cytoplasm] + ATP [cytoplasm] + gly-asn-L [extracellular] -> H+ [cytoplasm] + Phosphate [cytoplasm] + ADP [cytoplasm] + gly-asn-L [cytoplasm]
   Genes: kb|g.236160.CDS.973 or kb|g.236160.CDS.971 or kb|g.236160.CDS.974

15. Dipeptide transport via ABC system (ala-gly) (rxn05542), EC 3.6.3.23, 3.A.1.5.-
   H2O [cytoplasm] + ATP [cytoplasm] + L-alanylglycine [extracellular] -> H+ [cytoplasm] + Phosphate [cytoplasm] + ADP [cytoplasm] + L-alanylglycine [cytoplasm]
   Genes: kb|g.236160.CDS.973 or kb|g.236160.CDS.971 or kb|g.236160.CDS.974

16. Dipeptide transport via ABC system (gly-met) (rxn05535), EC 3.6.3.23, 3.A.1.5.-
   H2O [cytoplasm] + ATP [cytoplasm] + Gly-Met [extracellular] -> H+ [cytoplasm] + Phosphate [cytoplasm] + ADP [cytoplasm] + Gly-Met [cytoplasm]
   Genes: kb|g.236160.CDS.973 or kb|g.236160.CDS.971 or kb|g.236160.CDS.974

17. Gly-Phe ABC transporters (rxn12850), EC 3.A.1.5.-
   H2O [cytoplasm] + ATP [cytoplasm] + Gly-Phe [extracellular] -> H+ [cytoplasm] + Phosphate [cytoplasm] + ADP [cytoplasm] + Gly-Phe [cytoplasm]
   Genes: kb|g.236160.CDS.973 or kb|g.236160.CDS.971 or kb|g.236160.CDS.974

18. Dipeptide transport via ABC system (ala-thr) (rxn05545), EC 3.A.1.5.-
   H2O [cytoplasm] + ATP [cytoplasm] + ala-L-Thr-L [extracellular] -> H+ [cytoplasm] + ala-L-Thr-L [cytoplasm] + Phosphate [cytoplasm] + ADP [cytoplasm]
   Genes: kb|g.236160.CDS.973 or kb|g.236160.CDS.971 or kb|g.236160.CDS.974

19. Dipeptide transport via ABC system (gly-pro-L) (rxn05538), EC 3.A.1.5.-
   H2O [cytoplasm] + ATP [cytoplasm] + gly-pro-L [extracellular] -> H+ [cytoplasm] + Phosphate [cytoplasm] + ADP [cytoplasm] + gly-pro-L [cytoplasm]
   Genes: kb|g.236160.CDS.973 or kb|g.236160.CDS.971 or kb|g.236160.CDS.974